Path2Models BMID000000140468: Ascorbate and aldarate metabolism
Organism: Shigella sonnei (strain Ss046)
12 reactions and 23 genes.
The model assigns no subsystems; reactions are grouped by the KEGG pathway of their KEGG reaction, so a group may be only a fragment of its pathway. Arrows are two-way because the pipeline did not curate directions.

1. L-ribulose-5-phosphate 4-epimerase, EC 5.1.3.4
   D-xylulose 5-phosphate(2-) <-> L-ribulose 5-phosphate(2-)  (intracellular)
   Genes: SSON_0067 or SSON_4380 or MetaCyc_GJJF_67_MONOMER or MetaCyc_GJJF_4375_MONOMER

2. L-ribulose-5-phosphate 3-epimerase, EC 5.-.-.-, 5.1.3.1, 5.1.3.22
   L-xylulose 5-phosphate(2-) <-> L-ribulose 5-phosphate(2-)  (intracellular)
   Genes: SSON_4379 or MetaCyc_GJJF_4374_MONOMER

3. UDP-glucose:NAD+ 6-oxidoreductase, EC 1.1.1.22
   H2O + UDP-D-glucose(2-) + 2 NAD(+) <-> 3 H(+) + 2 NADH(2-) + UDP-alpha-D-glucuronate(3-)  (intracellular)
   Genes: SSON_2099 or MetaCyc_GJJF_4773_MONOMER or MetaCyc_GJJF_2095_MONOMER

4. R07671, EC 2.7.1.69
   ascorbate + Protein N(pi)-phospho-L-histidine <-> Protein histidine + L-ascorbate-6-phosphate  (intracellular)
   Genes: SSON_0137 or SSON_4376 or SSON_4377

5. R07677, EC 3.1.1.-
   H2O + L-ascorbate-6-phosphate <-> H(+) + 3-dehydro-L-gulonate 6-phosphate  (intracellular)
   Genes: SSON_4374 or MetaCyc_GJJF_4369_MONOMER

6. 3-dehydro-L-gulonate-6-phosphate carboxy-lyase, EC 4.1.1.85
   H(+) + 3-dehydro-L-gulonate 6-phosphate <-> L-xylulose 5-phosphate(2-) + CO(2)  (intracellular)
   Genes: SSON_4378 or MetaCyc_GJJF_4373_MONOMER

7. R03277, EC 4.1.2.20
   pyruvate + 2-hydroxy-3-oxopropanoate <-> 2-dehydro-3-deoxy-D-glucarate(2-)  (intracellular)
   Genes: SSON_3281

8. D-glucarate hydro-lyase, EC 4.2.1.40
   H2O + 2-dehydro-3-deoxy-D-glucarate(2-) <-> D-glucarate  (intracellular)
   Genes: SSON_2944

9. D-Glucarate hydro-lyase, EC 4.2.1.40
   H2O + 5-dehydro-4-deoxy-D-glucarate(2-) <-> D-glucarate  (intracellular)
   Genes: SSON_2944 or MetaCyc_GJJF_2939_MONOMER or MetaCyc_GJJF_2940_MONOMER

10. 5-Dehydro-4-deoxy-D-glucarate tartronate-semialdehyde-lyase, EC 4.1.2.20
   pyruvate + 2-hydroxy-3-oxopropanoate <-> 5-dehydro-4-deoxy-D-glucarate(2-)  (intracellular)
   Genes: SSON_3281 or MetaCyc_GJJF_3276_MONOMER

11. galactarate hydro-lyase (5-dehydro-4-deoxy-D-glucarate-forming), EC 4.2.1.42
   H2O + 5-dehydro-4-deoxy-D-glucarate(2-) <-> D-galactarate  (intracellular)
   Genes: SSON_3283 or MetaCyc_GJJF_3278_MONOMER

12. R07674, EC 3.1.3.-
   H2O + L-galactose 1-phosphate(2-) <-> L-galactopyranose + phosphate  (intracellular)

Genes: SSON_0067, SSON_4380, MetaCyc_GJJF_67_MONOMER, MetaCyc_GJJF_4375_MONOMER, SSON_2099, MetaCyc_GJJF_4773_MONOMER, MetaCyc_GJJF_2095_MONOMER, SSON_0137, SSON_4376, SSON_4377, SSON_4374, MetaCyc_GJJF_4369_MONOMER, SSON_4378, MetaCyc_GJJF_4373_MONOMER, SSON_4379, MetaCyc_GJJF_4374_MONOMER, SSON_3281, SSON_2944, MetaCyc_GJJF_2939_MONOMER, MetaCyc_GJJF_2940_MONOMER, MetaCyc_GJJF_3276_MONOMER, SSON_3283, MetaCyc_GJJF_3278_MONOMER